Lysine metabolism in an organism or community that the file does not name
Subsystem of Recon (CompBtBs/COBRAxy), a genome-scale metabolic model of an organism or community that the file does not name. It holds 31 reactions and 43 genes.

1. Transport of L-Lysine Oxidase, Peroxisomal, EC 1.4.3.14
   Oxygen + H2O + L-Lysine -> Hydrogen Peroxide + Ammonium + 6-Amino-2-Oxohexanoic Acid  (peroxisome)
   Evidence: PMID 10485319, 10772957, 6811962

2. Ppd2Cspp, EC 2.7.1.33
   6-Amino-2-Oxohexanoic Acid -> 1-Piperideine-2-Carboxylate + H2O  (peroxisome)
   Evidence: PMID 10485319, 10772957
   Note: spontaneous cyclization reaction MM

3. Delta1-Piperideine-2-Carboxylate Reductase, Perixosomal, EC 1.5.1.1, 1.5.1.21
   H+ + 1-Piperideine-2-Carboxylate + NADH -> L-Pipecolic Acid + NAD+  (peroxisome)
   Evidence: PMID 10485319, 10772957

4. L-Pipecolate Oxidase, Peroxisomal, EC 1.5.3.7
   L-Pipecolic Acid + Oxygen -> H+ + Hydrogen Peroxide + 1-Piperideine-6-Carboxylate  (peroxisome)
   Genes: G_51268__46__1
   Evidence: PMID 10772957

5. Saccharopine Dehydrogenase (NADP, L-Lysine Forming), Mitochondrial, EC 1.5.1.8
   H+ + NADPH + 2-Oxoglutarate + L-Lysine -> H2O + NADP+ + L-Saccharopinate  (mitochondrion)
   Genes: G_10157__46__1
   Evidence: PMID 10775527

6. Saccharopine Dehydrogenase (NAD, L-Glutamate Forming), Mitochondrial, EC 1.5.1.10
   H2O + NADP+ + L-Saccharopinate -> H+ + NADPH + L-Glutamate + L-Allysine  (mitochondrion)
   Genes: G_10157__46__1
   Evidence: PMID 10775527

7. L-Aminoadipate-Semialdehyde Dehydrogenase (NADH), Mitochondrial, EC 1.2.1.31
   H2O + NAD+ + L-Allysine -> 2 H+ + L-2-Aminoadipate + NADH  (mitochondrion)
   Evidence: PMID 15865210
   Note: MM. Found under reaction synonym name: 2-aminoadipic 6-semialdehyde dehydrogenase; Evidence was from mouse with identification of good human ortholog for U26 in the mouse that catalyzes this reaction. There was NOT evidence here specific to mitochondria, though. (Nathan Price)

8. L-2-Aminoadipate:2-Oxoglutarate Aminotransferase Lysine Biosynthesis Lysine Degradation, EC 2.6.1.39
   L-2-Aminoadipate + 2-Oxoglutarate <-> 2-Oxoadipate + L-Glutamate  (mitochondrion)
   Genes: G_51166__46__1
   Evidence: PMID 8087205

9. 2-Oxoadipate:Lipoamde 2-Oxidoreductase (Decarboxylating And Acceptor-Succinylating), Mitochondrial, EC 2.3.1.61
   NAD+ + 2-Oxoadipate + CoA -> NADH + CO2 + Glutaryl Coenzyme A  (mitochondrion)
   Genes: (G_4967__46__2 and G_1738__46__1 and G_8050__46__1 and G_1743__46__1) or (G_4967__46__2 and G_1738__46__1 and G_8050__46__1 and G_1743__46__1)

10. Acyl Coenzyme A Dehydrogenase for Glutaryl Coenzyme A, Forming Trans-Delta-2-Glutaryl Coenzyme A
   Glutaryl Coenzyme A + FAD -> FADH2 + Trans-Delta-2-Glutaryl Coenzyme A  (mitochondrion)
   Evidence: PMID 16573641, 18348873, 16111821
   Note: Authors suggested that the abnormal organic aciduria occurred as a result of primary glutaryl-CoA dehydrogenase deficiency, conversion of some glutaryl-CoA to glutaconyl-CoA by, for example, fatty acyl-CoA dehydrogenase (and hence inhibition of the latter towards their more normal substrates), hydration of glutaconyl-CoA to 3-OH-glutaryl-CoA by enoyl-CoA hydratase, and hence, deacylcation of the accumulated CoA esters Chalmers, R. A. and A. M. Lawson (1982). Organic Acids in Man: Analytical Chemistry, Biochemistry and Diagnosis of the Organic Acidurias. London, Chapman and Hall Ltd, .

11. Acyl Coenzyme A Dehydrogenase for Glutaryl Coenzyme A, Forming 3-Hydroxy-Glutaryl Coenzyme A
   H2O + Trans-Delta-2-Glutaryl Coenzyme A -> 3-Hydroxy-Glutaryl Coenzyme A  (mitochondrion)
   Evidence: PMID 16573641, 18348873, 16111821
   Note: Authors suggested that the abnormal organic aciduria occurred as a result of primary glutaryl-CoA dehydrogenase deficiency, conversion of some glutaryl-CoA to glutaconyl-CoA by, for example, fatty acyl-CoA dehydrogenase (and hence inhibition of the latter towards their more normal substrates), hydration of glutaconyl-CoA to 3-OH-glutaryl-CoA by enoyl-CoA hydratase, and hence, deacylcation of the accumulated CoA esters Chalmers, R. A. and A. M. Lawson (1982). Organic Acids in Man: Analytical Chemistry, Biochemistry and Diagnosis of the Organic Acidurias. London, Chapman and Hall Ltd, .

12. Formation of 3-Hydroxy-Glutarate
   H2O + 3-Hydroxy-Glutaryl Coenzyme A -> H+ + CoA + 3-Hydroxy-Glutarate  (mitochondrion)
   Evidence: PMID 16573641, 18348873, 16111821
   Note: Authors suggested that the abnormal organic aciduria occurred as a result of primary glutaryl-CoA dehydrogenase deficiency, conversion of some glutaryl-CoA to glutaconyl-CoA by, for example, fatty acyl-CoA dehydrogenase (and hence inhibition of the latter towards their more normal substrates), hydration of glutaconyl-CoA to 3-OH-glutaryl-CoA by enoyl-CoA hydratase, and hence, deacylcation of the accumulated CoA esters Chalmers, R. A. and A. M. Lawson (1982). Organic Acids in Man: Analytical Chemistry, Biochemistry and Diagnosis of the Organic Acidurias. London, Chapman and Hall Ltd, .

13. Formation of Glutaconyl Coenzyme A
   Glutaryl Coenzyme A + FAD -> FADH2 + Glutaconyl Coenzyme A  (mitochondrion)
   Evidence: PMID 16573641, 18348873, 16111821, 15922108
   Note: Authors suggested that the abnormal organic aciduria occurred as a result of primary glutaryl-CoA dehydrogenase deficiency, conversion of some glutaryl-CoA to glutaconyl-CoA by, for example, fatty acyl-CoA dehydrogenase (and hence inhibition of the latter towards their more normal substrates), hydration of glutaconyl-CoA to 3-OH-glutaryl-CoA by enoyl-CoA hydratase, and hence, deacylcation of the accumulated CoA esters Chalmers, R. A. and A. M. Lawson (1982). Organic Acids in Man: Analytical Chemistry, Biochemistry and Diagnosis of the Organic Acidurias. London, Chapman and Hall Ltd, .

14. Formation of Glutaconic Acid
   H2O + Glutaconyl Coenzyme A -> H+ + CoA + Glutaconate  (mitochondrion)
   Evidence: PMID 16573641, 18348873, 16111821, 15922108
   Note: Authors suggested that the abnormal organic aciduria occurred as a result of primary glutaryl-CoA dehydrogenase deficiency, conversion of some glutaryl-CoA to glutaconyl-CoA by, for example, fatty acyl-CoA dehydrogenase (and hence inhibition of the latter towards their more normal substrates), hydration of glutaconyl-CoA to 3-OH-glutaryl-CoA by enoyl-CoA hydratase, and hence, deacylcation of the accumulated CoA esters Chalmers, R. A. and A. M. Lawson (1982). Organic Acids in Man: Analytical Chemistry, Biochemistry and Diagnosis of the Organic Acidurias. London, Chapman and Hall Ltd, .

15. N6- (L-1, 3-Dicarboxypropyl)-L-Lysine:NAD+ Oxidoreductase, EC 1.5.1.9
   H2O + NAD+ + L-Saccharopinate <-> H+ + NADH + L-Glutamate + L-Allysine  (mitochondrion)
   Genes: G_10157__46__1
   Evidence: PMID 235294, 4774398

16. Dopamine Beta-Monooxygenase, EC 1.14.17.1
   H2O + H+ + 1-Piperideine-6-Carboxylate <-> L-Allysine  (cytosol)
   Evidence: PMID 3443096, 7759508, 9763470

17. L-2-Aminoadipate-6-Semialdehyde:NAD+ 6-Oxidoreductase Lysine Degradation, EC 1.2.1.31
   H2O + NAD+ + L-Allysine -> 2 H+ + L-2-Aminoadipate + NADH  (cytosol)
   Genes: G_501__46__1
   Evidence: PMID 2160277

18. L-2-Aminoadipate Shuttle (Cytosol/Mitochondria)
   L-2-Aminoadipate [cytosol] + 2-Oxoglutarate [mitochondrion] -> L-2-Aminoadipate [mitochondrion] + 2-Oxoglutarate [cytosol]
   Genes: G_89874__46__1
   Evidence: PMID 11083877
   Note: SAB PMID 11083877

19. 2-Aminoadipate Transaminase, Irreversible, EC 2.6.1.39
   L-2-Aminoadipate + 2-Oxoglutarate <-> 2-Oxoadipate + L-Glutamate  (cytosol)
   Genes: G_51166__46__1 or G_51166__46__1
   Evidence: PMID 12126930

20. Hydroxylation of 2-Oxoadipate, EC 1.1.1.172
   H+ + NADH + 2-Oxoadipate <-> NAD+ + 2-Hydroxyadipic Acid  (cytosol)
   Evidence: PMID 21962087
   Note: smiley solution for gap filling

21. 4-Trimethylammoniobutanoate, 2-Oxoglutarate:Oxygen Oxidoreductase (3-Hydroxylating), EC 1.14.11.1
   Oxygen + 2-Oxoglutarate + 4-(Trimethylammonio)Butanoate -> CO2 + L-Carnitine + Succinate  (cytosol)
   Genes: G_8424__46__1
   Evidence: PMID 9753662

22. Trimethyllysine Dioxygenase, EC 1.14.11.8
   Oxygen + 2-Oxoglutarate + N6,N6,N6-Trimethyl-L-Lysine -> CO2 + Succinate + 3-Hydroxy-N6,N6,N6-Trimethyl-L-Lysine  (cytosol)
   Genes: G_55217__46__1
   Evidence: PMID 11431483, 11802770, 627563

23. Glycine Hydroxymethyltransferase, EC 2.1.2.1
   H+ + 3-Hydroxy-N6,N6,N6-Trimethyl-L-Lysine -> Glycine + 4-Trimethylammoniobutanal  (cytosol)
   Genes: G_6470__46__1 or G_6470__46__1
   Evidence: PMID 627563
   Note: MM-accoding to Hulse et. al (1978)

24. 4-Trimethylaminobutyraldehyde Dehydrogenase, EC 1.2.1.47
   H2O + NAD+ + 4-Trimethylammoniobutanal -> 2 H+ + NADH + 4-(Trimethylammonio)Butanoate  (cytosol)
   Genes: G_223__46__1
   Evidence: PMID 10702312, 8645224, 8786138

25. Hydrolysis of Acetyl-Lysine, EC 3.5.1.17
   H2O + Acetyl-L-Lysine <-> Acetate + L-Lysine  (cytosol)
   Evidence: PMID 21962087
   Note: smiley solution for gap filling

26. Formation of Homocitrulline, EC 2.1.3.8
   L-Lysine + Carbamoyl Phosphate <-> H+ + Orthophosphate + Homocitrulline  (cytosol)
   Evidence: PMID 21962087
   Note: smiley solution for gap filling. One proton added to product side for mass and charge balancing.

27. Acetylation of Lysine
   Acetyl Coenzyme A + L-Lysine -> H+ + CoA + Acetyl-L-Lysine  (mitochondrion)
   Evidence: PMID 21962087
   Note: smiley solution for gap filling. One proton added to product side for mass and charge balancing.

28. HMR 6975, EC 2.1.1.43
   S-Adenosyl-L-Methionine + Peptidyl-L-Lysine -> S-Adenosyl-L-Homocysteine + Protein N6-Methyl-L-Lysine  (cytosol)
   Genes: G_55904__46__1 or G_58508__46__1 or G_9739__46__1 or G_6839__46__1 or G_84444__46__1 or G_9757__46__1 or G_7468__46__1 or G_51111__46__1 or G_55870__46__1 or G_4297__46__1 or G_84787__46__1 or G_83852__46__1 or G_23067__46__1 or G_9869__46__1 or G_80854__46__1 or G_54904__46__1 or G_79723__46__1 or G_64324__46__1 or G_8085__46__1 or G_6419__46__1 or G_79813__46__1 or G_29072__46__1 or G_387893__46__1 or G_64754__46__1 or G_10919__46__1

29. S-Adenosyl-L-Methionine:Cytochrome-C-L-Lysine N6-Methyltransferase, EC 2.1.1.43
   S-Adenosyl-L-Methionine + Protein N6-Methyl-L-Lysine -> S-Adenosyl-L-Homocysteine + Protein N6,N6-Dimethyl-L-Lysine  (cytosol)
   Genes: G_55904__46__1 or G_58508__46__1 or G_9739__46__1 or G_6839__46__1 or G_84444__46__1 or G_9757__46__1 or G_7468__46__1 or G_51111__46__1 or G_55870__46__1 or G_4297__46__1 or G_84787__46__1 or G_83852__46__1 or G_23067__46__1 or G_9869__46__1 or G_80854__46__1 or G_54904__46__1 or G_79723__46__1 or G_64324__46__1 or G_8085__46__1 or G_6419__46__1 or G_79813__46__1 or G_29072__46__1 or G_387893__46__1 or G_64754__46__1 or G_10919__46__1

30. S-Adenosyl-L-Methionine:Cytochrome-C-L-Lysine N6-Methyltransferase, EC 2.1.1.43
   S-Adenosyl-L-Methionine + Protein N6,N6-Dimethyl-L-Lysine -> S-Adenosyl-L-Homocysteine + Protein N6,N6,N6-Trimethyl-L-Lysine  (cytosol)
   Genes: G_55904__46__1 or G_58508__46__1 or G_9739__46__1 or G_6839__46__1 or G_84444__46__1 or G_9757__46__1 or G_7468__46__1 or G_51111__46__1 or G_55870__46__1 or G_4297__46__1 or G_84787__46__1 or G_83852__46__1 or G_23067__46__1 or G_9869__46__1 or G_80854__46__1 or G_54904__46__1 or G_79723__46__1 or G_64324__46__1 or G_8085__46__1 or G_6419__46__1 or G_79813__46__1 or G_29072__46__1 or G_387893__46__1 or G_64754__46__1 or G_10919__46__1

31. Signal Peptidase I, EC 3.4.21.89, 3.4.-.-
   H2O + Protein N6,N6,N6-Trimethyl-L-Lysine -> H+ + N6,N6,N6-Trimethyl-L-Lysine  (cytosol)
   Genes: G_28972__46__1 or G_9789__46__1 or G_60559__46__1 or G_23478__46__1 or G_90701__46__1